# Glutathione metabolism - Aquimarina sp. TRL1
KEGG pathway aqr00480
Organism: Aquimarina sp. TRL1 (Prokaryotes > Bacteria > Bacteroidota > Aquimarina)
Derived from the reference map by orthology, which does not show that the pathway is active here.
Only part of this genome's gene assignments is listed here.
Class: Metabolism > Metabolism of other amino acids

Reactions:
- 5-Oxoproline => L-Glutamate. ATP + 5-Oxoproline + 2 H2O <=> ADP + Orthophosphate + L-Glutamate (R00251, EC 3.5.2.9). Catalysed by 5-oxoprolinase (ATP-hydrolysing) subunit A: pxpA (HN014_21075).
- Glutathione => Glutathione disulfide. Hydrogen peroxide + 2 Glutathione <=> Glutathione disulfide + 2 H2O (R00274, EC 1.11.1.9). Catalysed by glutathione peroxidase: HN014_19735.
- Glutathione => Cys-Gly + L-Glutamate. Glutathione + H2O <=> Cys-Gly + L-Glutamate (R00494, EC 3.4.19.13). Catalysed by gamma-glutamyltranspeptidase / glutathione hydrolase: ggt (HN014_20775).
- Glutathione + L-Amino acid => (5-L-Glutamyl)-L-amino acid + Cys-Gly. Glutathione + L-Amino acid <=> Cys-Gly + (5-L-Glutamyl)-L-amino acid (R01262, EC 2.3.2.2). Catalysed by gamma-glutamyltranspeptidase / glutathione hydrolase: ggt.
- R-S-Glutathione => R-S-Cysteinylglycine + L-Glutamate. R-S-Glutathione + H2O <=> R-S-Cysteinylglycine + L-Glutamate (R03916, EC 2.3.2.2). Catalysed by gamma-glutamyltranspeptidase / glutathione hydrolase: ggt.
